One subsystem of iCN718 strain model 470.3347, a genome-scale metabolic model of Acinetobacter baumannii strain 470.3347: 9 reactions and 10 genes.

1. Isocitrate lyase, EC 4.1.3.1
   Isocitrate ⇌ Glyoxylate + Succinate  (cytosol)
   Genes: ABAYE2783

2. Malate synthase, EC 2.3.3.9
   Acetyl-CoA + Glyoxylate + H2O → CoA + H+ + L-Malate  (cytosol)
   Genes: ABAYE2053

3. Formate dehydrogenase, EC 1.2.1.2
   Formate + NAD+ → CO2 + NADH  (cytosol)
   Genes: ABAYE0850

4. Glycolaldehyde dehydrogenase, EC 1.2.1.21
   Glycolaldehyde + H2O + NAD+ → Glycolate C2H3O3 + 2 H+ + NADH  (cytosol)

5. Phosphoglycolate phosphatase, EC 3.1.3.18
   2-Phosphoglycolate + H2O → Glycolate C2H3O3 + Phosphate  (cytosol)
   Genes: ABAYE0081 or ABAYE2988 or ABAYE3373 or ABAYE3498 or ABAYE3835

6. Tartronate semialdehyde reductase, EC 1.1.1, 1.1.1.60
   2-Hydroxy-3-oxopropanoate + H+ + NADH ⇌ (R)-Glycerate + NAD+  (cytosol)
   Genes: ABAYE1786

7. Tartronate semialdehyde reductase (NADP)
   2-Hydroxy-3-oxopropanoate + H+ + NADPH ⇌ (R)-Glycerate + NADP+  (cytosol)
   Genes: ABAYE1786

8. Tartrate dehydrogenase, EC 1.1.1.93
   NAD+ + L-tartrate ⇌ H+ + NADH + Oxaloglycolate C4H2O6  (cytosol)
   Genes: ABAYE2964

9. Tartrate dehydrogenase, EC 1.1.1.93
   NAD+ + Meso Tartaric acid C4H4O6 ⇌ H+ + NADH + Oxaloglycolate C4H2O6  (cytosol)
   Genes: ABAYE2964

Subsystem: Glyoxylate and dicarboxylate metabolism